One subsystem of AGORA2 Staphylococcus epidermidis VCU065, a genome-scale metabolic model of Staphylococcus epidermidis VCU065, version 2.01: 9 reactions and 12 genes.

reaction | equation | compartment | EC | gene rule | PMID
D-Arabinonate hydro-lyase | D-Arabinonate <=> 2-Dehydro-3-deoxy-D-xylonate + Water | cytosol | - | EQW00_RS08755 | -
L-arabinitol:NADP oxidoreductase | L-arabinitol + Nicotinamide adenine dinucleotide phosphate <=> L-arabinose + proton + Nicotinamide adenine dinucleotide phosphate - reduced | cytosol | 1.1.1.21 | SEVCU065_RS02760 or SEVCU065_RS11375 | -
L-arabinose isomerase | L-arabinose <=> L-Ribulose | cytosol | 5.3.1.4 | WP_001829908.1 or SEVCU065_RS05060 | -
2-dehydro-3-deoxygluconokinase | 2-Dehydro-3-deoxy-D-gluconate + ATP => 2-Dehydro-3-deoxy-D-gluconate 6-phosphate + ADP + proton | cytosol | 2.7.1.178, 2.7.1.45 | SEVCU065_RS08215 | -
D ribose aldose ketose isomerase | D-ribose <=> D-ribulose | cytosol | - | SEVCU065_RS06555 | -
L-Galactono-1,4-lactone:oxygen 3-oxidoreductase | L-Galactono-1,4-lactone + O2 <=> L-ascorbate + Hydrogen peroxide + proton | cytosol | - | hemY | -
ATP:D-galacturonate 1-phosphotransferase | ATP + D-Galacturonate <=> ADP + D-Galacturonate 1-phosphate | cytosol | - | udk | -
L-ribulose-5-phosphate 3-epimerase | L-Ribulose 5-phosphate <=> L-Xylulose 5-phosphate | cytosol | 5.1.3.22, 5.-.-.- | 904324.3.1210_38.peg | -
xylose isomerase | aldehydo-D-xylose <=> D-xylulose | cytosol | 5.3.1.5 | SEVCU065_RS02225 or EQW00_RS09345 | -

Genes: EQW00_RS08755, SEVCU065_RS02760, SEVCU065_RS11375, WP_001829908.1, SEVCU065_RS05060, SEVCU065_RS08215, SEVCU065_RS06555, hemY, udk, 904324.3.1210_38.peg, SEVCU065_RS02225, EQW00_RS09345

Subsystem: Pentose and glucuronate interconversions